Cardiolipin Biosynthesis CL(i-14:0/a-15:0/a-25:0/a-25:0) (SMP0061251, PW062202)

Organism: Homo sapiens
Category: Disease

Description
Cardiolipin (CL) is an important component of the inner mitochondrial membrane where it constitutes about 20% of the total lipid composition. It is essential for the optimal function of numerous enzymes that are involved in mitochondrial energy metabolism. (Wikipedia) Cardiolipin biosynthesis occurs mainly in the mitochondria, but there also exists an alternative synthesis route for CDP-diacylglycerol that takes place in the endoplasmic reticulum. This second route may supplement this pathway. All membrane-localized enzymes are coloured dark green in the image. First, dihydroxyacetone phosphate (or glycerone phosphate) from glycolysis is used by the cytosolic enzyme glycerol-3-phosphate dehydrogenase [NAD(+)] to synthesize sn-glycerol 3-phosphate. Second, the mitochondrial outer membrane enzyme glycerol-3-phosphate acyltransferase esterifies an acyl-group to the sn-1 position of sn-glycerol 3-phosphate to form 1-acyl-sn-glycerol 3-phosphate (lysophosphatidic acid or LPA). Third, the enzyme 1-acyl-sn-glycerol-3-phosphate acyltransferase converts LPA into phosphatidic acid (PA or 1,2-diacyl-sn-glycerol 3-phosphate) by esterifying an acyl-group to the sn-2 position of the glycerol backbone. PA is then transferred to the inner mitochondrial membrane to continue cardiolipin synthesis. Fourth, magnesium-dependent phosphatidate cytidylyltransferase catalyzes the conversion of PA into CDP-diacylglycerol. Fifth, CDP-diacylglycerol--glycerol-3-phosphate 3-phosphatidyltransferase synthesizes phosphatidylglycerophosphate (PGP). Sixth, phosphatidylglycerophosphatase and protein-tyrosine phosphatase dephosphorylates PGP to form phosphatidylglycerol (PG). Last, cardiolipin synthase catalyzes the synthesis of cardiolipin by transferring a phosphatidyl group from a second CDP-diacylglycerol to PG. It requires a divalent metal cation cofactor. Newly synthesized cardiolipins undergo remodeling, a process carried out by the enzyme tafazzin. A mutated tafazzin gene disrupts this post-synthetic remodeling and causes Barth syndrome (BTHS), an X-linked human disease (PMID: 16973164). BTHS patients seem to lack acyl specificity and consequently, many potential cardiolipin species can exist (PMID: 16226238).

Reactions and transport
1. NADH + Dihydroxyacetone phosphate + Hydrogen Ion => NAD + Glycerol 3-phosphate; catalyst: Glycerol-3-phosphate dehydrogenase [NAD(+)], cytoplasmic (GPD1)
2. Isotetradecanoyl-CoA + Glycerol 3-phosphate => Coenzyme A + LPA(i-14:0/0:0); catalyst: Glycerol-3-phosphate acyltransferase 1, mitochondrial (GPAM)
3. LPA(i-14:0/0:0) + Anteisopentadecanoyl-CoA => Coenzyme A + PA(i-14:0/a-15:0); catalyst: 1-acyl-sn-glycerol-3-phosphate acyltransferase epsilon (AGPAT5)
4. Cytidine triphosphate + PA(i-14:0/a-15:0) => CDP-DG(i-14:0/a-15:0) + Pyrophosphate; catalyst: Phosphatidate cytidylyltransferase 2 (CDS2); EC 2.7.7.41
5. CDP-DG(i-14:0/a-15:0) + Glycerol 3-phosphate => Cytidine monophosphate + PGP(i-14:0/a-15:0); catalyst: CDP-diacylglycerol--glycerol-3-phosphate 3-phosphatidyltransferase, mitochondrial (PGS1); EC 2.7.8.5
6. Water + PGP(i-14:0/a-15:0) => PG(i-14:0/a-15:0) + Phosphate; catalyst: Phosphatidylglycerophosphatase and protein-tyrosine phosphatase 1 (PTPMT1)
7. PG(i-14:0/a-15:0) + CDP-DG(a-25:0/a-25:0) => Cytidine monophosphate + CL(i-14:0/a-15:0/a-25:0/a-25:0); catalyst: Cardiolipin synthase (CRLS1)

Linked pathways
Glycolysis via Dihydroxyacetone phosphate

Proteins
Phosphatidate cytidylyltransferase 2 (CDS2, O95674); Cardiolipin synthase (CRLS1, Q9UJA2); CDP-diacylglycerol--glycerol-3-phosphate 3-phosphatidyltransferase, mitochondrial (PGS1, Q32NB8); Glycerol-3-phosphate acyltransferase 1, mitochondrial (GPAM, Q9HCL2); Glycerol-3-phosphate dehydrogenase [NAD(+)], cytoplasmic (GPD1, P21695); Phosphatidylglycerophosphatase and protein-tyrosine phosphatase 1 (PTPMT1, Q8WUK0); 1-acyl-sn-glycerol-3-phosphate acyltransferase epsilon (AGPAT5, Q9NUQ2)

Metabolites
Anteisopentadecanoyl-CoA; CDP-DG(a-25:0/a-25:0); CDP-DG(i-14:0/a-15:0); CL(i-14:0/a-15:0/a-25:0/a-25:0); Coenzyme A; Cytidine monophosphate; Cytidine triphosphate; Dihydroxyacetone phosphate; Glycerol 3-phosphate; Hydrogen Ion; Isotetradecanoyl-CoA; LPA(i-14:0/0:0); NAD; NADH; PA(i-14:0/a-15:0); PG(i-14:0/a-15:0); PGP(i-14:0/a-15:0); Phosphate; Pyrophosphate; Water

References
PMID 16678169, PMID 21173190, PMID 22409430, PMID 18238778, PMID 16460752, PMID 24549054, PMID 7772607, PMID 14702039, PMID 17974005